Metabolic pathways - Campylobacter avium (part 2 of 5)
KEGG pathway cavi01100
Organism: Campylobacter avium (Prokaryotes > Bacteria > Campylobacterota > Campylobacter)
Genes are placed on KEGG's reference pathway by orthology. The organism may not use every step.

## Coenzyme A biosynthesis, pantothenate => CoA (module M00120, complete in this genome)
(4) Pantetheine 4'-phosphate <=> Dephospho-CoA. ATP + Pantetheine 4'-phosphate <=> Diphosphate + Dephospho-CoA (R03035, EC 2.7.7.3). Catalysed by pantetheine-phosphate adenylyltransferase: coaD (CAV_1049).
(5) Dephospho-CoA <=> CoA. ATP + Dephospho-CoA <=> ADP + CoA (R00130, EC 2.7.1.24). Catalysed by dephospho-CoA kinase: coaE (CAV_1733).

## Biotin biosynthesis, pimeloyl-ACP/CoA => biotin (module M00123, complete in this genome)
(1) Pimeloyl-[acyl-carrier protein] <=> 8-Amino-7-oxononanoate. Pimeloyl-[acyl-carrier protein] + L-Alanine <=> 8-Amino-7-oxononanoate + Acyl-carrier protein + CO2 (R10124, EC 2.3.1.47). Catalysed by 8-amino-7-oxononanoate synthase: bioF (CAV_0212).
(2) New starting compound: Pimeloyl-CoA <=> 8-Amino-7-oxononanoate. Pimeloyl-CoA + L-Alanine <=> 8-Amino-7-oxononanoate + CoA + CO2 (R03210, EC 2.3.1.47). Catalysed by 8-amino-7-oxononanoate synthase: bioF.
(3) 8-Amino-7-oxononanoate <=> 7,8-Diaminononanoate. S-Adenosyl-L-methionine + 8-Amino-7-oxononanoate <=> S-Adenosyl-4-methylthio-2-oxobutanoate + 7,8-Diaminononanoate (R03231, EC 2.6.1.62). Catalysed by adenosylmethionine---8-amino-7-oxononanoate aminotransferase: bioA (CAV_0211).
(4) 7,8-Diaminononanoate <=> Dethiobiotin. ATP + 7,8-Diaminononanoate + CO2 <=> ADP + Orthophosphate + Dethiobiotin (R03182, EC 6.3.3.3). Catalysed by dethiobiotin synthetase: bioD (CAV_1657).
(5) Dethiobiotin <=> Biotin. Dethiobiotin + Sulfur donor + 2 S-Adenosyl-L-methionine + 2 e- + 2 H+ <=> Biotin + 2 L-Methionine + 2 5'-Deoxyadenosine (R01078, EC 2.8.1.6). Catalysed by biotin synthase: bioB (CAV_1561).

## Molybdenum cofactor biosynthesis, GTP => molybdenum cofactor (module M00880, complete in this genome)
(1) GTP <=> (8S)-3',8-Cyclo-7,8-dihydroguanosine 5'-triphosphate. GTP + S-Adenosyl-L-methionine + Reduced acceptor <=> (8S)-3',8-Cyclo-7,8-dihydroguanosine 5'-triphosphate + 5'-Deoxyadenosine + L-Methionine + Acceptor (R09394, EC 4.1.99.22). Catalysed by GTP 3',8-cyclase: moaA (CAV_0193).
(2) (8S)-3',8-Cyclo-7,8-dihydroguanosine 5'-triphosphate <=> Precursor Z. (8S)-3',8-Cyclo-7,8-dihydroguanosine 5'-triphosphate + H2O <=> Precursor Z + Diphosphate (R11372, EC 4.6.1.17). Catalysed by cyclic pyranopterin monophosphate synthase: moaC (CAV_1415).
(3) Precursor Z <=> Molybdopterin. Precursor Z + 2 Thiocarboxy-[sulfur-carrier protein] <=> Molybdopterin + 2 Sulfur-carrier protein (R09395, EC 2.8.1.12). Catalysed by molybdopterin synthase catalytic subunit: moaE (CAV_0105).
(4) Molybdopterin <=> Adenylated molybdopterin. ATP + Molybdopterin <=> Diphosphate + Adenylated molybdopterin (R09726, EC 2.7.7.75). Catalysed by molybdopterin adenylyltransferase: mogA (CAV_0848).
(5) Adenylated molybdopterin <=> Molybdoenzyme molybdenum cofactor. Adenylated molybdopterin + Molybdate <=> Molybdoenzyme molybdenum cofactor + AMP + H2O (R09735, EC 2.10.1.1). Catalysed by molybdopterin molybdotransferase: moeA1 (CAV_0106), moeA2 (CAV_0862).

## Menaquinone biosynthesis, modified futalosine pathway (module M00931, complete in this genome)
(1) Chorismate <=> 3-[(1-Carboxyvinyl)oxy]benzoate. Chorismate <=> 3-[(1-Carboxyvinyl)oxy]benzoate + H2O (R10666, EC 4.2.1.151). Catalysed by chorismate dehydratase: mqnA2 (CAV_1198).
(2) 3-[(1-Carboxyvinyl)oxy]benzoate <=> 6-Amino-6-deoxyfutalosine. S-Adenosyl-L-methionine + 3-[(1-Carboxyvinyl)oxy]benzoate + H2O <=> 6-Amino-6-deoxyfutalosine + L-Methionine + HCO3- (R10667, EC 2.5.1.120). Catalysed by aminodeoxyfutalosine synthase: CAV_1189.
(3) 6-Amino-6-deoxyfutalosine <=> Dehypoxanthine futalosine. 6-Amino-6-deoxyfutalosine + H2O <=> Dehypoxanthine futalosine + Adenine (R10668, EC 3.2.2.30). Catalysed by adenosylhomocysteine/aminodeoxyfutalosine nucleosidase: pfs (CAV_1339).
(4) Dehypoxanthine futalosine <=> Cyclic dehypoxanthine futalosine. Dehypoxanthine futalosine + S-Adenosyl-L-methionine <=> Cyclic dehypoxanthine futalosine + 5'-Deoxyadenosine + L-Methionine (R08588, EC 1.21.98.1). Catalysed by cyclic dehypoxanthinyl futalosine synthase: mqnC (CAV_0954).
(5) Cyclic dehypoxanthine futalosine <=> 1,4-Dihydroxy-6-naphthoate. Cyclic dehypoxanthine futalosine <=> 1,4-Dihydroxy-6-naphthoate + Glycerone (R08589, EC 4.1.99.29). Catalysed by 5,8-dihydroxy-2-naphthoate synthase: mqnD (CAV_1633).

## Adenine ribonucleotide biosynthesis, IMP => ADP,ATP (module M00049, complete in this genome)
(1) IMP <=> N6-(1,2-Dicarboxyethyl)-AMP. GTP + IMP + L-Aspartate <=> GDP + Orthophosphate + N6-(1,2-Dicarboxyethyl)-AMP (R01135, EC 6.3.4.4). Catalysed by adenylosuccinate synthase: purA (CAV_1391).
(2) N6-(1,2-Dicarboxyethyl)-AMP <=> AMP. N6-(1,2-Dicarboxyethyl)-AMP <=> Fumarate + AMP (R01083, EC 4.3.2.2). Catalysed by adenylosuccinate lyase: purB (CAV_0027).
(3) AMP <=> ADP. ATP + AMP <=> 2 ADP (R00127, EC 2.7.4.3). Catalysed by adenylate kinase: adk (CAV_1004).
(4) ADP <=> ATP. ATP + NDP <=> ADP + Nucleoside triphosphate (R00331, EC 2.7.4.6). Catalysed by nucleoside-diphosphate kinase: ndk.

## CMP-KDO biosynthesis, ribulose-5P => CMP-KDO (module M00063, complete in this genome)
(1) D-Ribulose 5-phosphate <=> D-Arabinose 5-phosphate. D-Arabinose 5-phosphate <=> D-Ribulose 5-phosphate (R01530, EC 5.3.1.13). Catalysed by arabinose-5-phosphate isomerase: kpsF (CAV_0383).
(2) D-Arabinose 5-phosphate <=> 3-Deoxy-D-manno-octulosonate 8-phosphate. 3-Deoxy-D-manno-octulosonate 8-phosphate + Orthophosphate <=> Phosphoenolpyruvate + D-Arabinose 5-phosphate + H2O (R03254, EC 2.5.1.55). Catalysed by 2-dehydro-3-deoxyphosphooctonate aldolase (KDO 8-P synthase): kdsA (CAV_1512).
(3) 3-Deoxy-D-manno-octulosonate 8-phosphate <=> 3-Deoxy-D-manno-octulosonate. 3-Deoxy-D-manno-octulosonate 8-phosphate + H2O <=> 3-Deoxy-D-manno-octulosonate + Orthophosphate (R03350, EC 3.1.3.45). Catalysed by 3-deoxy-D-manno-octulosonate 8-phosphate phosphatase (KDO 8-P phosphatase): CAV_0310, kdsC (CAV_0996).
(4) 3-Deoxy-D-manno-octulosonate <=> CMP-3-deoxy-D-manno-octulosonate. CTP + 3-Deoxy-D-manno-octulosonate <=> Diphosphate + CMP-3-deoxy-D-manno-octulosonate (R03351, EC 2.7.7.38). Catalysed by 3-deoxy-manno-octulosonate cytidylyltransferase (CMP-KDO synthetase): CAV_0307, kdsB (CAV_0615).

## Leucine biosynthesis, 2-oxoisovalerate => 2-oxoisocaproate (module M00432, complete in this genome)
(1) 3-Methyl-2-oxobutanoic acid + Acetyl-CoA <=> alpha-Isopropylmalate. alpha-Isopropylmalate + CoA <=> Acetyl-CoA + 3-Methyl-2-oxobutanoic acid + H2O (R01213, EC 2.3.3.13). Catalysed by 2-isopropylmalate synthase: CAV_1153, leuA (CAV_1726).
(2) alpha-Isopropylmalate => (2R,3S)-3-Isopropylmalate. alpha-Isopropylmalate <=> 2-Isopropylmaleate + H2O (R03968, EC 4.2.1.33). Catalysed by 3-isopropylmalate/(R)-2-methylmalate dehydratase large subunit: leuC (CAV_1727); 3-isopropylmalate/(R)-2-methylmalate dehydratase small subunit: leuD (CAV_1728). Then: (2R,3S)-3-Isopropylmalate <=> 2-Isopropylmaleate + H2O (R04001, EC 4.2.1.33). Catalysed by 3-isopropylmalate/(R)-2-methylmalate dehydratase large subunit: leuC; 3-isopropylmalate/(R)-2-methylmalate dehydratase small subunit: leuD.
(3) (2R,3S)-3-Isopropylmalate <=> 4-Methyl-2-oxopentanoate. (2R,3S)-3-Isopropylmalate + NAD+ <=> (2S)-2-Isopropyl-3-oxosuccinate + NADH + H+ (R04426, EC 1.1.1.85). Catalysed by 3-isopropylmalate dehydrogenase: leuB (CAV_1729). Then: 4-Methyl-2-oxopentanoate + CO2 <=> (2S)-2-Isopropyl-3-oxosuccinate (R01652). Non-enzymatic.

## Fatty acid biosynthesis, initiation (module M00082, complete in this genome)
(1) Acetyl-CoA <=> Malonyl-CoA. ATP + Acetyl-CoA + HCO3- <=> ADP + Orthophosphate + Malonyl-CoA (R00742, EC 6.4.1.2). Catalysed by acetyl-CoA carboxylase, biotin carboxylase subunit: accC (CAV_1202); acetyl-CoA carboxylase carboxyl transferase subunit alpha: accA (CAV_1284); acetyl-CoA carboxylase carboxyl transferase subunit beta: accD (CAV_0138); acetyl-CoA carboxylase biotin carboxyl carrier protein: accB (CAV_1203).
(2) Malonyl-CoA <=> Malonyl-[acyl-carrier protein]. Malonyl-CoA + Acyl-carrier protein <=> CoA + Malonyl-[acyl-carrier protein] (R01626, EC 2.3.1.39). Catalysed by [acyl-carrier-protein] S-malonyltransferase: fabD (CAV_1340).
(3) From the substrate of step 1: Acetyl-CoA <=> Acetyl-[acyl-carrier protein]. Reaction R01624. No gene is listed for this step.
(4) Acetyl-[acyl-carrier protein] + Malonyl-[acyl-carrier protein] <=> Acetoacetyl-[acp]. Acetyl-[acyl-carrier protein] + Malonyl-[acyl-carrier protein] <=> Acetoacetyl-[acp] + CO2 + Acyl-carrier protein (R04355, EC 2.3.1.179). Catalysed by 3-oxoacyl-[acyl-carrier-protein] synthase II: fabF (CAV_1283).
  Alternative to steps 3-4: Acetyl-CoA + Malonyl-[acyl-carrier protein] <=> Acetoacetyl-[acp]. Acetyl-CoA + Malonyl-[acyl-carrier protein] <=> Acetoacetyl-[acp] + CoA + CO2 (R10707, EC 2.3.1.180). Catalysed by 3-oxoacyl-[acyl-carrier-protein] synthase III: fabH (CAV_0698).

## Serine biosynthesis, glycerate-3P => serine (module M00020, complete in this genome)
(1) 3-Phospho-D-glycerate <=> 3-Phosphonooxypyruvate. 3-Phospho-D-glycerate + NAD+ <=> 3-Phosphonooxypyruvate + NADH + H+ (R01513, EC 1.1.1.95). Catalysed by D-3-phosphoglycerate dehydrogenase / 2-oxoglutarate reductase: serA (CAV_0801).
(2) 3-Phosphonooxypyruvate <=> O-Phospho-L-serine. O-Phospho-L-serine + 2-Oxoglutarate <=> 3-Phosphonooxypyruvate + L-Glutamate (R04173, EC 2.6.1.52). Catalysed by phosphoserine aminotransferase: serC (CAV_0185).
(3) O-Phospho-L-serine <=> L-Serine. O-Phospho-L-serine + H2O <=> L-Serine + Orthophosphate (R00582, EC 3.1.3.3). Catalysed by phosphoserine phosphatase: serB (CAV_0117).

## Dissimilatory nitrate reduction, nitrate => ammonia (module M00530, complete in this genome)
(1) Nitrate <=> Nitrite. Nitrite + Acceptor + H2O <=> Nitrate + Reduced acceptor (R00798, EC 1.7.99.-). Catalysed by nitrate reductase (cytochrome): napA (CAV_0504); nitrate reductase (cytochrome), electron transfer subunit: napB (CAV_0501). Alternatively: 2 Ferrocytochrome + Nitrate <=> 2 Ferricytochrome + Nitrite + H2O (R03071, EC 1.9.6.1). Catalysed by nitrate reductase (cytochrome): napA.
(2) Nitrite <=> Ammonia. Ammonia + 2 H2O + 6 Ferricytochrome c <=> Nitrite + 6 Ferrocytochrome c + 6 H+ (R05712, EC 1.7.2.2). Catalysed by nitrite reductase (cytochrome c-552): nrfA (CAV_0989); cytochrome c nitrite reductase small subunit: nrfH (CAV_0988).

## Phosphatidylcholine (PC) biosynthesis, PE => PC (module M00091, complete in this genome)
(1) Phosphatidylethanolamine <=> Phosphatidyl-N-methylethanolamine. S-Adenosyl-L-methionine + Phosphatidylethanolamine <=> S-Adenosyl-L-homocysteine + Phosphatidyl-N-methylethanolamine (R02056, EC 2.1.1.17). Catalysed by phosphatidylethanolamine/phosphatidyl-N-methylethanolamine N-methyltransferase: CAV_0751.
(2) Phosphatidyl-N-methylethanolamine <=> Phosphatidyl-N-dimethylethanolamine. S-Adenosyl-L-methionine + Phosphatidyl-N-methylethanolamine <=> S-Adenosyl-L-homocysteine + Phosphatidyl-N-dimethylethanolamine (R03424, EC 2.1.1.71). Catalysed by phosphatidylethanolamine/phosphatidyl-N-methylethanolamine N-methyltransferase: CAV_0751.
(3) Phosphatidyl-N-dimethylethanolamine <=> Phosphatidylcholine. S-Adenosyl-L-methionine + Phosphatidyl-N-dimethylethanolamine <=> S-Adenosyl-L-homocysteine + Phosphatidylcholine (R01320, EC 2.1.1.71). Catalysed by phosphatidylethanolamine/phosphatidyl-N-methylethanolamine N-methyltransferase: CAV_0751.

## Phosphatidylethanolamine (PE) biosynthesis, PA => PS => PE (module M00093, complete in this genome)
(1) Phosphatidate <=> CDP-diacylglycerol. CTP + Phosphatidate <=> Diphosphate + CDP-diacylglycerol (R01799, EC 2.7.7.41). Catalysed by phosphatidate cytidylyltransferase: cdsA (CAV_1175).
(2) CDP-diacylglycerol <=> Phosphatidylserine. CDP-diacylglycerol + L-Serine <=> CMP + Phosphatidylserine (R01800, EC 2.7.8.8). Catalysed by CDP-diacylglycerol---serine O-phosphatidyltransferase: pssA (CAV_1298).
(3) Phosphatidylserine <=> Phosphatidylethanolamine. Phosphatidylserine <=> Phosphatidylethanolamine + CO2 (R02055, EC 4.1.1.65). Catalysed by phosphatidylserine decarboxylase: psd (CAV_0497).

## Arginine biosynthesis, ornithine => arginine (module M00844, complete in this genome)
(1) Carbamoyl phosphate + L-Ornithine <=> L-Citrulline. Carbamoyl phosphate + L-Ornithine <=> Orthophosphate + L-Citrulline (R01398, EC 2.1.3.3). Catalysed by ornithine carbamoyltransferase: argF (CAV_0444).
(2) L-Citrulline + L-Aspartate <=> N-(L-Arginino)succinate. ATP + L-Citrulline + L-Aspartate <=> AMP + Diphosphate + N-(L-Arginino)succinate (R01954, EC 6.3.4.5). Catalysed by argininosuccinate synthase: argG (CAV_0889).
(3) N-(L-Arginino)succinate <=> L-Arginine + Fumarate. N-(L-Arginino)succinate <=> Fumarate + L-Arginine (R01086, EC 4.3.2.1). Catalysed by argininosuccinate lyase: argH (CAV_0793).

## UDP-BacNAc4NAc biosynthesis, UDP-GlcNAc => UDP-BacNAc4NAc (module M01010, complete in this genome)
(1) UDP-N-acetyl-alpha-D-glucosamine <=> UDP-2-acetamido-4-dehydro-2,6-dideoxyglucose. UDP-N-acetyl-alpha-D-glucosamine <=> UDP-2-acetamido-4-dehydro-2,6-dideoxyglucose + H2O (R10266, EC 4.2.1.135). Catalysed by UDP-N-acetylglucosamine 4,6-dehydratase: pglF (CAV_0411).
(2) UDP-2-acetamido-4-dehydro-2,6-dideoxyglucose <=> UDP-2-acetamido-4-amino-2,4,6-trideoxy-alpha-D-glucose. UDP-2-acetamido-4-amino-2,4,6-trideoxy-alpha-D-glucose + 2-Oxoglutarate <=> UDP-2-acetamido-4-dehydro-2,6-dideoxyglucose + L-Glutamate (R04529, EC 2.6.1.34). Catalysed by UDP-N-acetylbacillosamine transaminase: pglE (CAV_0412).
(3) UDP-2-acetamido-4-amino-2,4,6-trideoxy-alpha-D-glucose <=> UDP-N,N'-diacetylbacillosamine. UDP-2-acetamido-4-amino-2,4,6-trideoxy-alpha-D-glucose + Acetyl-CoA <=> UDP-N,N'-diacetylbacillosamine + CoA (R10099, EC 2.3.1.203). Catalysed by UDP-N-acetylbacillosamine N-acetyltransferase: pglD (CAV_0413).

## CMP-Leg5Ac7Ac biosynthesis, UDP-BacNAc4NAc => CMP-Leg5Ac7Ac (module M01011, complete in this genome)
(1) UDP-N,N'-diacetylbacillosamine <=> 2,4-Diacetamido-2,4,6-trideoxy-D-mannopyranose. UDP-N,N'-diacetylbacillosamine + H2O <=> UDP + 2,4-Diacetamido-2,4,6-trideoxy-D-mannopyranose (R10187, EC 3.2.1.184). Catalysed by GDP/UDP-N,N'-diacetylbacillosamine 2-epimerase (hydrolysing): legG (CAV_1242).
(2) 2,4-Diacetamido-2,4,6-trideoxy-D-mannopyranose <=> N,N'-Diacetyllegionaminate. 2,4-Diacetamido-2,4,6-trideoxy-D-mannopyranose + Phosphoenolpyruvate + H2O <=> N,N'-Diacetyllegionaminate + Orthophosphate (R10304, EC 2.5.1.101). Catalysed by N,N'-diacetyllegionaminate synthase: legI (CAV_1241).
(3) N,N'-Diacetyllegionaminate <=> CMP-N,N'-diacetyllegionaminate. CTP + N,N'-Diacetyllegionaminate <=> CMP-N,N'-diacetyllegionaminate + Diphosphate (R10182, EC 2.7.7.82). Catalysed by CMP-N,N'-diacetyllegionaminic acid synthase: legF (CAV_1245).

## Cysteine biosynthesis, serine => cysteine (module M00021, complete in this genome)
(1) L-Serine <=> O-Acetyl-L-serine. L-Serine + Acetyl-CoA <=> O-Acetyl-L-serine + CoA (R00586, EC 2.3.1.30). Catalysed by serine O-acetyltransferase: cysE (CAV_1053).
(2) O-Acetyl-L-serine + Hydrogen sulfide <=> L-Cysteine. O-Acetyl-L-serine + Hydrogen sulfide <=> L-Cysteine + Acetate (R00897, EC 2.5.1.47). Catalysed by cysteine synthase: cysK (CAV_0372).

## Phosphate acetyltransferase-acetate kinase pathway, acetyl-CoA => acetate (module M00579, complete in this genome)
(1) Acetyl-CoA <=> Acetyl phosphate. Acetyl-CoA + Orthophosphate <=> CoA + Acetyl phosphate (R00230, EC 2.3.1.8). Catalysed by phosphate acetyltransferase: pta (CAV_0712).
(2) Acetyl phosphate <=> Acetate. ATP + Acetate <=> ADP + Acetyl phosphate (R00315, EC 2.7.2.1). Catalysed by acetate kinase: ackA (CAV_0711).

## Proline degradation, proline => glutamate (module M00970, complete in this genome)
(1) L-Proline <=> (S)-1-Pyrroline-5-carboxylate. L-Proline + Quinone <=> (S)-1-Pyrroline-5-carboxylate + Hydroquinone (R01253, EC 1.5.5.2). Catalysed by RHH-type transcriptional regulator, proline utilization regulon repressor / proline dehydrogenase / delta 1-pyrroline-5-carboxylate dehydrogenase: putA (CAV_0096).
(2) (S)-1-Pyrroline-5-carboxylate <=> L-Glutamate 5-semialdehyde. L-Glutamate 5-semialdehyde <=> (S)-1-Pyrroline-5-carboxylate + H2O (R03314). Non-enzymatic.
(3) L-Glutamate 5-semialdehyde <=> L-Glutamate. L-Glutamate 5-semialdehyde + NADP+ + H2O <=> L-Glutamate + NADPH + H+ (R13148, EC 1.2.1.88). Catalysed by RHH-type transcriptional regulator, proline utilization regulon repressor / proline dehydrogenase / delta 1-pyrroline-5-carboxylate dehydrogenase: putA.

## UDP-Galf biosynthesis, UDP-Glc => UDP-Galf (module M01004, complete in this genome)
(1) UDP-glucose <=> UDP-alpha-D-galactose (R00291, EC 5.1.3.2). Catalysed by UDP-glucose 4-epimerase: CAV_0291, gne (CAV_0406).
(2) UDP-alpha-D-galactose <=> UDP-alpha-D-galactofuranose (R00505, EC 5.4.99.9). Catalysed by UDP-galactopyranose mutase: CAV_0290.

## Citrate cycle (TCA cycle, Krebs cycle) (module M00009, partly present)
(1) Acetyl-CoA + Oxaloacetate <=> Citrate. Reaction R00351 (gltA, prpC), as in step 1 of module M00010.
(2) Citrate <=> Isocitrate. Reaction R01325 (acnB), as in step 2 of module M00010. Then: Reaction R01900 (acnB), as in step 2 of module M00010. Alternatively: Reaction R01324 (acnB), as in step 2 of module M00010.
(3) Isocitrate <=> 2-Oxoglutarate. Reaction R01899 (icd), as in step 3 of module M00010. Then: Reaction R00268 (icd), as in step 3 of module M00010. Alternatively: Reaction R00267 (icd), as in step 3 of module M00010.
(4) 2-Oxoglutarate + Enzyme N6-(lipoyl)lysine => [Dihydrolipoyllysine-residue succinyltransferase] S-succinyldihydrolipoyllysine. Reaction R00621 then R03316 or R01700. No gene is listed for this step.
(5) [Dihydrolipoyllysine-residue succinyltransferase] S-succinyldihydrolipoyllysine => Succinyl-CoA + Enzyme N6-(dihydrolipoyl)lysine. Reaction R02570. No gene is listed for this step.
(6) Enzyme N6-(dihydrolipoyl)lysine <=> Enzyme N6-(lipoyl)lysine. Reaction R07618. No gene is listed for this step.
  Alternative to steps 4-5: 2-Oxoglutarate <=> Succinyl-CoA. 2 Reduced ferredoxin + Succinyl-CoA + CO2 + 2 H+ <=> 2 Oxidized ferredoxin + 2-Oxoglutarate + CoA (R01197, EC 1.2.7.11, 1.2.7.3). Catalysed by 2-oxoglutarate/2-oxoacid ferredoxin oxidoreductase subunit alpha: oorA (CAV_1133); 2-oxoglutarate/2-oxoacid ferredoxin oxidoreductase subunit beta: oorB (CAV_1132); 2-oxoglutarate ferredoxin oxidoreductase subunit delta: oorD (CAV_1134); 2-oxoglutarate ferredoxin oxidoreductase subunit gamma: oorC (CAV_1131).
(7) Succinyl-CoA <=> Succinate. Reaction R00405 or R00432 or R00727 or R10343. No gene is listed for this step.
(8) Succinate <=> Fumarate. Quinone + Succinate <=> Hydroquinone + Fumarate (R02164, EC 1.3.5.1). Catalysed by succinate dehydrogenase flavoprotein subunit: frdA (CAV_0913); succinate dehydrogenase iron-sulfur subunit: frdB (CAV_0912); succinate dehydrogenase subunit C: frdC (CAV_0914).
(9) Fumarate <=> (S)-Malate. (S)-Malate <=> Fumarate + H2O (R01082, EC 4.2.1.2). Catalysed by fumarate hydratase, class II: fumC (CAV_0269).
(10) (S)-Malate <=> Oxaloacetate. (S)-Malate + NAD+ <=> Oxaloacetate + NADH + H+ (R00342, EC 1.1.1.37). Catalysed by malate dehydrogenase: mdh (CAV_1135). Alternatively: (S)-Malate + Quinone <=> Oxaloacetate + Hydroquinone (R00361, EC 1.1.5.4). Catalysed by malate dehydrogenase (quinone): mqo (CAV_0418).

## De novo purine biosynthesis, PRPP + glutamine => IMP (module M00048, partly present)
(1) 5-Phospho-alpha-D-ribose 1-diphosphate + L-Glutamine <=> 5-Phosphoribosylamine. 5-Phosphoribosylamine + Diphosphate + L-Glutamate <=> L-Glutamine + 5-Phospho-alpha-D-ribose 1-diphosphate + H2O (R01072, EC 2.4.2.14). Catalysed by amidophosphoribosyltransferase: purF (CAV_1566).
(2) 5-Phosphoribosylamine <=> 5'-Phosphoribosylglycinamide. ATP + 5-Phosphoribosylamine + Glycine <=> ADP + Orthophosphate + 5'-Phosphoribosylglycinamide (R04144, EC 6.3.4.13). Catalysed by phosphoribosylamine---glycine ligase: purD (CAV_0753).
(3) 5'-Phosphoribosylglycinamide <=> 5'-Phosphoribosyl-N-formylglycinamide. 10-Formyltetrahydrofolate + 5'-Phosphoribosylglycinamide <=> Tetrahydrofolate + 5'-Phosphoribosyl-N-formylglycinamide (R04325, EC 2.1.2.2). Catalysed by phosphoribosylglycinamide formyltransferase 1: purN (CAV_0009).
(4) 5'-Phosphoribosyl-N-formylglycinamide <=> 2-(Formamido)-N1-(5'-phosphoribosyl)acetamidine. ATP + 5'-Phosphoribosyl-N-formylglycinamide + L-Glutamine + H2O <=> ADP + Orthophosphate + 2-(Formamido)-N1-(5'-phosphoribosyl)acetamidine + L-Glutamate (R04463, EC 6.3.5.3). Catalysed by phosphoribosylformylglycinamidine synthase subunit PurS: purS (CAV_1020); phosphoribosylformylglycinamidine synthase subunit PurQ / glutaminase: purQ (CAV_1021); phosphoribosylformylglycinamidine synthase subunit PurL: purL (CAV_0899).
(5) 2-(Formamido)-N1-(5'-phosphoribosyl)acetamidine <=> Aminoimidazole ribotide. ATP + 2-(Formamido)-N1-(5'-phosphoribosyl)acetamidine <=> ADP + Orthophosphate + Aminoimidazole ribotide (R04208, EC 6.3.3.1). Catalysed by phosphoribosylformylglycinamidine cyclo-ligase: purM (CAV_1732).
(6) Aminoimidazole ribotide <=> 5-Carboxyamino-1-(5-phospho-D-ribosyl)imidazole. Reaction R07404. No gene is listed for this step.
(7) 5-Carboxyamino-1-(5-phospho-D-ribosyl)imidazole <=> 1-(5-Phospho-D-ribosyl)-5-amino-4-imidazolecarboxylate (R07405, EC 5.4.99.18). Catalysed by 5-(carboxyamino)imidazole ribonucleotide mutase: purE (CAV_0516).
(8) 1-(5-Phospho-D-ribosyl)-5-amino-4-imidazolecarboxylate <=> 1-(5'-Phosphoribosyl)-5-amino-4-(N-succinocarboxamide)-imidazole. ATP + 1-(5-Phospho-D-ribosyl)-5-amino-4-imidazolecarboxylate + L-Aspartate <=> ADP + Orthophosphate + 1-(5'-Phosphoribosyl)-5-amino-4-(N-succinocarboxamide)-imidazole (R04591, EC 6.3.2.6). Catalysed by phosphoribosylaminoimidazole-succinocarboxamide synthase: purC (CAV_1019).
(9) 1-(5'-Phosphoribosyl)-5-amino-4-(N-succinocarboxamide)-imidazole <=> 1-(5'-Phosphoribosyl)-5-amino-4-imidazolecarboxamide. 1-(5'-Phosphoribosyl)-5-amino-4-(N-succinocarboxamide)-imidazole <=> Fumarate + 1-(5'-Phosphoribosyl)-5-amino-4-imidazolecarboxamide (R04559, EC 4.3.2.2). Catalysed by adenylosuccinate lyase: purB.
(10) 1-(5'-Phosphoribosyl)-5-amino-4-imidazolecarboxamide <=> 1-(5'-Phosphoribosyl)-5-formamido-4-imidazolecarboxamide. 10-Formyltetrahydrofolate + 1-(5'-Phosphoribosyl)-5-amino-4-imidazolecarboxamide <=> Tetrahydrofolate + 1-(5'-Phosphoribosyl)-5-formamido-4-imidazolecarboxamide (R04560, EC 2.1.2.3). Catalysed by phosphoribosylaminoimidazolecarboxamide formyltransferase / IMP cyclohydrolase: purH (CAV_0896).
(11) 1-(5'-Phosphoribosyl)-5-formamido-4-imidazolecarboxamide <=> IMP. IMP + H2O <=> 1-(5'-Phosphoribosyl)-5-formamido-4-imidazolecarboxamide (R01127, EC 3.5.4.10). Catalysed by phosphoribosylaminoimidazolecarboxamide formyltransferase / IMP cyclohydrolase: purH.

## Reductive citrate cycle (Arnon-Buchanan cycle) (module M00173, partly present)
(1) Acetyl-CoA <=> Pyruvate. 2 Reduced ferredoxin + Acetyl-CoA + CO2 + 2 H+ <=> 2 Oxidized ferredoxin + Pyruvate + CoA (R01196, EC 1.2.7.1, 1.2.7.11). Catalysed by 2-oxoglutarate/2-oxoacid ferredoxin oxidoreductase subunit alpha: oorA; 2-oxoglutarate/2-oxoacid ferredoxin oxidoreductase subunit beta: oorB; pyruvate-ferredoxin/flavodoxin oxidoreductase: por (CAV_1619). Alternatively: Pyruvate + CoA + Oxidized flavodoxin <=> Acetyl-CoA + CO2 + Reduced flavodoxin (R10866, EC 1.2.8.1). Catalysed by pyruvate-ferredoxin/flavodoxin oxidoreductase: por.
(2) Pyruvate <=> Phosphoenolpyruvate. Reaction R00199 or R00206. No gene is listed for this step.
(3) Phosphoenolpyruvate <=> Oxaloacetate. Reaction R00345. No gene is listed for this step.
  Alternative to steps 2-3: Pyruvate <=> Oxaloacetate. ATP + Pyruvate + HCO3- <=> ADP + Orthophosphate + Oxaloacetate (R00344, EC 6.4.1.1). Catalysed by pyruvate carboxylase subunit A: pycA (CAV_1013); pyruvate carboxylase subunit B: pycB (CAV_0791).
(4) Oxaloacetate <=> (S)-Malate. Reaction R00342 (mdh), as in step 10 of module M00009.
(5) (S)-Malate <=> Fumarate. Reaction R01082 (fumC), as in step 9 of module M00009.
(6) Fumarate <=> Succinate. Reaction R02164 (frdA, frdB, frdC), as in step 8 of module M00009.
(7) Succinate <=> Succinyl-CoA. Reaction R00405. No gene is listed for this step.
(8) Succinyl-CoA <=> 2-Oxoglutarate. Reaction R01197 (oorA, oorB, oorD, oorC), as in the alternative to steps 4-5 of module M00009.
(9) 2-Oxoglutarate <=> Isocitrate. Reaction R00267 (icd), as in step 3 of module M00010.
(10) Isocitrate <=> cis-Aconitate. Reaction R01900 (acnB), as in step 2 of module M00010.
(11) cis-Aconitate <=> Citrate. Reaction R01325 (acnB), as in step 2 of module M00010.
(12) Citrate <=> (3S)-Citryl-CoA. Reaction R01322. No gene is listed for this step.
(13) (3S)-Citryl-CoA <=> Oxaloacetate + Acetyl-CoA. Reaction R00354. No gene is listed for this step.

## Tetrahydrofolate biosynthesis, GTP => THF (module M00126, partly present)
(1) GTP <=> Formamidopyrimidine nucleoside triphosphate. Reaction R00428 (folE, CAV_0519), as in step 1 of module M00988.
(2) Formamidopyrimidine nucleoside triphosphate <=> 2,5-Diaminopyrimidine nucleoside triphosphate. Reaction R05046 (folE, CAV_0519), as in step 2 of module M00988.
(3) 2,5-Diaminopyrimidine nucleoside triphosphate <=> 2,5-Diamino-6-(5'-triphosphoryl-3',4'-trihydroxy-2'-oxopentyl)-amino-4-oxopyrimidine. Reaction R05048 (folE, CAV_0519), as in step 3 of module M00988.
(4) 2,5-Diamino-6-(5'-triphosphoryl-3',4'-trihydroxy-2'-oxopentyl)-amino-4-oxopyrimidine <=> 7,8-Dihydroneopterin 3'-triphosphate. Reaction R04639 (folE, CAV_0519), as in step 4 of module M00988.
(5) 7,8-Dihydroneopterin 3'-triphosphate <=> Dihydroneopterin phosphate. Reaction R04638. No gene is listed for this step.
(6) Dihydroneopterin phosphate <=> 7,8-Dihydroneopterin. Reaction R04621. No gene is listed for this step.
(7) 7,8-Dihydroneopterin <=> 6-(Hydroxymethyl)-7,8-dihydropterin. 7,8-Dihydroneopterin <=> Glycolaldehyde + 6-(Hydroxymethyl)-7,8-dihydropterin (R03504, EC 4.1.2.25). Catalysed by 7,8-dihydroneopterin aldolase/epimerase/oxygenase: folB (CAV_0168).
(8) 6-(Hydroxymethyl)-7,8-dihydropterin <=> 6-Hydroxymethyl-7,8-dihydropterin diphosphate. ATP + 6-(Hydroxymethyl)-7,8-dihydropterin <=> AMP + 6-Hydroxymethyl-7,8-dihydropterin diphosphate (R03503, EC 2.7.6.3). Catalysed by 2-amino-4-hydroxy-6-hydroxymethyldihydropteridine diphosphokinase: folK (CAV_0248).
(9) From the product of step 7: 6-(Hydroxymethyl)-7,8-dihydropterin <=> Dihydropteroate. 6-(Hydroxymethyl)-7,8-dihydropterin + 4-Aminobenzoate <=> Dihydropteroate + H2O (R03066, EC 2.5.1.15). Catalysed by dihydropteroate synthase: folP (CAV_0725).
(10) From the product of step 8: 6-Hydroxymethyl-7,8-dihydropterin diphosphate <=> Dihydropteroate. 6-Hydroxymethyl-7,8-dihydropterin diphosphate + 4-Aminobenzoate <=> Diphosphate + Dihydropteroate (R03067, EC 2.5.1.15). Catalysed by dihydropteroate synthase: folP.
(11) Dihydropteroate <=> Dihydrofolate. ATP + Dihydropteroate + L-Glutamate <=> ADP + Orthophosphate + Dihydrofolate (R02237, EC 6.3.2.12, 6.3.2.17). Catalysed by dihydrofolate synthase / folylpolyglutamate synthase: folC (CAV_0781).
(12) Dihydrofolate <=> Tetrahydrofolate. Reaction R00936 or R00939. No gene is listed for this step.

## KDO2-lipid A biosynthesis, Raetz pathway, LpxL-LpxM type (module M00060, partly present)
(1) UDP-N-acetyl-alpha-D-glucosamine <=> UDP-3-O-(3-hydroxytetradecanoyl)-N-acetylglucosamine. (3R)-3-Hydroxytetradecanoyl-[acyl-carrier protein] + UDP-N-acetyl-alpha-D-glucosamine <=> Acyl-carrier protein + UDP-3-O-(3-hydroxytetradecanoyl)-N-acetylglucosamine (R04567, EC 2.3.1.129). Catalysed by UDP-N-acetylglucosamine acyltransferase: lpxA (CAV_0148).
(2) UDP-3-O-(3-hydroxytetradecanoyl)-N-acetylglucosamine <=> UDP-3-O-(3-hydroxytetradecanoyl)-D-glucosamine. UDP-3-O-(3-hydroxytetradecanoyl)-N-acetylglucosamine + H2O <=> UDP-3-O-(3-hydroxytetradecanoyl)-D-glucosamine + Acetate (R04587, EC 3.5.1.108). Catalysed by UDP-3-O-[3-hydroxymyristoyl] N-acetylglucosamine deacetylase: lpxC (CAV_0134).
(3) UDP-3-O-(3-hydroxytetradecanoyl)-D-glucosamine <=> UDP-2,3-bis(3-hydroxytetradecanoyl)glucosamine. UDP-3-O-(3-hydroxytetradecanoyl)-D-glucosamine + (3R)-3-Hydroxytetradecanoyl-[acyl-carrier protein] <=> UDP-2,3-bis(3-hydroxytetradecanoyl)glucosamine + Acyl-carrier protein (R04550, EC 2.3.1.191). Catalysed by UDP-3-O-[3-hydroxymyristoyl] glucosamine N-acyltransferase: lpxD (CAV_0941).
(4) UDP-2,3-bis(3-hydroxytetradecanoyl)glucosamine <=> Lipid X. UDP-2,3-bis(3-hydroxytetradecanoyl)glucosamine + H2O <=> UMP + Lipid X (R04549, EC 3.6.1.54). Catalysed by UDP-2,3-diacylglucosamine hydrolase: lpxH (CAV_0113).
(5) UDP-2,3-bis(3-hydroxytetradecanoyl)glucosamine + Lipid X <=> Lipid A disaccharide. UDP-2,3-bis(3-hydroxytetradecanoyl)glucosamine + Lipid X <=> UDP + Lipid A disaccharide (R04606, EC 2.4.1.182). Catalysed by lipid-A-disaccharide synthase: lpxB (CAV_0111).
(6) Lipid A disaccharide <=> 2,3,2'3'-Tetrakis(3-hydroxytetradecanoyl)-D-glucosaminyl-1,6-beta-D-glucosamine 1,4'-bisphosphate. ATP + Lipid A disaccharide <=> ADP + 2,3,2'3'-Tetrakis(3-hydroxytetradecanoyl)-D-glucosaminyl-1,6-beta-D-glucosamine 1,4'-bisphosphate (R04657, EC 2.7.1.130). Catalysed by tetraacyldisaccharide 4'-kinase: lpxK (CAV_0617).
(7) 2,3,2'3'-Tetrakis(3-hydroxytetradecanoyl)-D-glucosaminyl-1,6-beta-D-glucosamine 1,4'-bisphosphate <=> 3-Deoxy-D-manno-octulosonyl-lipid IV(A). 2,3,2'3'-Tetrakis(3-hydroxytetradecanoyl)-D-glucosaminyl-1,6-beta-D-glucosamine 1,4'-bisphosphate + CMP-3-deoxy-D-manno-octulosonate <=> 3-Deoxy-D-manno-octulosonyl-lipid IV(A) + CMP (R04658, EC 2.4.99.12). Catalysed by 3-deoxy-D-manno-octulosonic-acid transferase: kdtA (CAV_0521).
(8) 3-Deoxy-D-manno-octulosonyl-lipid IV(A) <=> KDO2-lipid IVA. 3-Deoxy-D-manno-octulosonyl-lipid IV(A) + CMP-3-deoxy-D-manno-octulosonate <=> KDO2-lipid IVA + CMP (R05074, EC 2.4.99.13). Catalysed by 3-deoxy-D-manno-octulosonic-acid transferase: kdtA.
(9) KDO2-lipid IVA <=> Lauroyl-KDO2-lipid IV(A). Dodecanoyl-[acyl-carrier protein] + KDO2-lipid IVA <=> Lauroyl-KDO2-lipid IV(A) + Acyl-carrier protein (R05146, EC 2.3.1.241). Catalysed by Kdo2-lipid IVA lauroyltransferase/acyltransferase: waaM (CAV_0403).
(10) Lauroyl-KDO2-lipid IV(A) <=> KDO2-lipid A. Reaction R05075. No gene is listed for this step.
